KBase model GCF_000739085.1: Reactions with no subsystem (part 2 of 2)
Organism: Amycolatopsis methanolica 239
240 reactions and 359 genes.

reaction | equation | compartment | EC | gene rule | PMID
rxn10311_c0: anteisoheptadecanoyl-lipoteichoic acid synthesis (n=24), linked, N-acetylglucosamine substituted | 24 UDP-N-acetylglucosamine + Anteisoheptadecanoyllipoteichoic acid (n=24), linked, unsubstituted <-> 24 UDP + Anteisoheptadecanoyllipoteichoic acid (n=24), linked, N-acetyl-D-glucosamine | cytosol | 2.7.8.- | AMETH_RS06755 | -
rxn00973_c0: citrate hydroxymutase | Citrate <-> Isocitrate | cytosol | 4.2.1.3 | AMETH_RS15115 | -
rxn02632_c0: (S,S)-Butane-2,3-diol:NAD+ oxidoreductase | NAD + (S,S)-2,3-Butanediol <-> NADH + H+ + (S)-Acetoin | cytosol | - | AMETH_RS18230 and AMETH_RS09165 | -
rxn13783_c0: DNA replication | -> DNA replication | cytosol | - | AMETH_RS02935 and AMETH_RS00020 and AMETH_RS05355 and AMETH_RS06375 and AMETH_RS25880 and AMETH_RS13500 and AMETH_RS00070 and AMETH_RS00005 and AMETH_RS07430 and AMETH_RS03875 and AMETH_RS00040 and AMETH_RS06370 and AMETH_RS08980 and AMETH_RS32970 and AMETH_RS35095 and AMETH_RS29365 and AMETH_RS32990 and AMETH_RS07915 and AMETH_RS13495 and AMETH_RS07795 and AMETH_RS10910 and AMETH_RS09785 and AMETH_RS20710 and AMETH_RS08615 and AMETH_RS23720 and AMETH_RS33455 and AMETH_RS03800 and AMETH_RS00045 | -
rxn12008_c0: rxn12008 | Isopentenyldiphosphate + all-trans-Heptaprenyl diphosphate -> PPi + H+ + Farnesylfarnesylgeraniol | cytosol | 2.5.1.- | AMETH_RS02480 | -
rxn05028_c0: (E)-octaprenyl-diphosphate:isopentenyl-diphosphate octaprenyltranstransferase | Isopentenyldiphosphate + Farnesylfarnesylgeraniol -> PPi + H+ + Solanesyl diphosphate | cytosol | 2.5.1.-, 2.5.1.84, 2.5.1.85 | AMETH_RS02480 | -
rxn12637_c0: aminopeptidase | H2O + gly-asp-L <-> Glycine + L-Aspartate | cytosol | 3.4.13.18 | (AMETH_RS08310 and AMETH_RS03860 and AMETH_RS35485 and AMETH_RS28715 and AMETH_RS03375 and AMETH_RS04835) or (AMETH_RS04770 and AMETH_RS25775) or AMETH_RS20790 or (AMETH_RS22710 and AMETH_RS08495) | -
rxn12846_c0: Gly-Phe aminopeptidase | H2O + Gly-Phe <-> Glycine + L-Phenylalanine | cytosol | 3.4.11.2 | (AMETH_RS08310 and AMETH_RS03860 and AMETH_RS35485 and AMETH_RS28715 and AMETH_RS03375 and AMETH_RS04835) or (AMETH_RS04770 and AMETH_RS25775) or AMETH_RS20790 or (AMETH_RS22710 and AMETH_RS08495) | -
rxn12641_c0: aminopeptidase | H2O + L-alanylglycine <-> Glycine + L-Alanine | cytosol | 3.4.13.18 | (AMETH_RS03860 and AMETH_RS08310 and AMETH_RS35485 and AMETH_RS28715 and AMETH_RS03375 and AMETH_RS04835) or (AMETH_RS04770 and AMETH_RS25775) or AMETH_RS20790 or (AMETH_RS22710 and AMETH_RS08495) | -
rxn12847_c0: Gly-Try aminopeptidase | H2O + Gly-Tyr <-> Glycine + L-Tyrosine | cytosol | 3.4.11.2 | (AMETH_RS08310 and AMETH_RS03860 and AMETH_RS35485 and AMETH_RS28715 and AMETH_RS03375 and AMETH_RS04835) or (AMETH_RS04770 and AMETH_RS25775) or AMETH_RS20790 or (AMETH_RS22710 and AMETH_RS08495) | -
rxn12646_c0: aminopeptidase | H2O + Gly-Gln <-> Glycine + L-Glutamine | cytosol | 3.4.13.18 | (AMETH_RS08310 and AMETH_RS03860 and AMETH_RS35485 and AMETH_RS28715 and AMETH_RS03375 and AMETH_RS04835) or (AMETH_RS04770 and AMETH_RS25775) or AMETH_RS20790 or (AMETH_RS22710 and AMETH_RS08495) | -
rxn12844_c0: Gly-Cys aminopeptidase | H2O + Gly-Cys <-> Glycine + L-Cysteine | cytosol | 3.4.11.2 | (AMETH_RS08310 and AMETH_RS03860 and AMETH_RS35485 and AMETH_RS28715 and AMETH_RS03375 and AMETH_RS04835) or (AMETH_RS04770 and AMETH_RS25775) or AMETH_RS20790 or (AMETH_RS22710 and AMETH_RS08495) | -
rxn12634_c0: methionyl aminopeptidase | H2O + gly-glu-L <-> L-Glutamate + Glycine | cytosol | - | (AMETH_RS08310 and AMETH_RS03860 and AMETH_RS35485 and AMETH_RS28715 and AMETH_RS03375 and AMETH_RS04835) or (AMETH_RS04770 and AMETH_RS25775) or AMETH_RS20790 or (AMETH_RS22710 and AMETH_RS08495) | -
rxn01210_c0: 10-Formyltetrahydrofolate:L-glutamate ligase (ADP-forming) | ATP + L-Glutamate + 10-Formyltetrahydrofolate -> ADP + Phosphate + H+ + 10-Formyl-THF-L-glutamate | cytosol | 6.3.2.12, 6.3.2.17 | AMETH_RS08855 | -
rxn12640_c0: methionyl aminopeptidase | H2O + ala-L-glu-L <-> L-Glutamate + L-Alanine | cytosol | - | (AMETH_RS08310 and AMETH_RS03860 and AMETH_RS35485 and AMETH_RS28715 and AMETH_RS03375 and AMETH_RS04835) or (AMETH_RS04770 and AMETH_RS25775) or AMETH_RS20790 or (AMETH_RS22710 and AMETH_RS08495) | -
rxn02339_c0: 4-Hydroxy-L-glutamate:2-oxoglutarate aminotransferase | 2-Oxoglutarate + 4-Hydroxy-L-glutamate <-> L-Glutamate + 4-Hydroxy-2-oxoglutarate | cytosol | 2.6.1.23 | AMETH_RS02845 and AMETH_RS25180 and AMETH_RS30885 and AMETH_RS01960 and AMETH_RS25175 and AMETH_RS09070 and AMETH_RS01945 and AMETH_RS06625 and AMETH_RS03105 and AMETH_RS26330 and AMETH_RS06600 | -
rxn02792_c0: gamma-glutamyltranspeptidase family protein | L-Glutamate + H+ + L-3-Cyanoalanine -> H2O + CO2 + gamma-Glutamyl-3-aminopropiononitrile | cytosol | 2.3.2.2 | AMETH_RS30255 and AMETH_RS13575 and AMETH_RS10965 | -
rxn12644_c0: methionyl aminopeptidase | H2O + ala-L-Thr-L <-> L-Alanine + L-Threonine | cytosol | - | (AMETH_RS08310 and AMETH_RS03860 and AMETH_RS35485 and AMETH_RS28715 and AMETH_RS03375 and AMETH_RS04835) or (AMETH_RS04770 and AMETH_RS25775) or AMETH_RS20790 or (AMETH_RS22710 and AMETH_RS08495) | -
rxn12639_c0: aminopeptidase | H2O + Ala-Gln <-> L-Alanine + L-Glutamine | cytosol | 3.4.13.18 | (AMETH_RS08310 and AMETH_RS03860 and AMETH_RS35485 and AMETH_RS28715 and AMETH_RS03375 and AMETH_RS04835) or (AMETH_RS04770 and AMETH_RS25775) or AMETH_RS20790 or (AMETH_RS22710 and AMETH_RS08495) | -
rxn12633_c0: aminopeptidase | H2O + ala-L-asp-L <-> L-Alanine + L-Aspartate | cytosol | 3.4.13.18 | (AMETH_RS08310 and AMETH_RS03860 and AMETH_RS35485 and AMETH_RS28715 and AMETH_RS03375 and AMETH_RS04835) or (AMETH_RS04770 and AMETH_RS25775) or AMETH_RS20790 or (AMETH_RS22710 and AMETH_RS08495) | -
rxn12642_c0: aminopeptidase | H2O + Ala-His <-> L-Alanine + L-Histidine | cytosol | 3.4.13.18 | (AMETH_RS08310 and AMETH_RS03860 and AMETH_RS35485 and AMETH_RS28715 and AMETH_RS03375 and AMETH_RS04835) or (AMETH_RS04770 and AMETH_RS25775) or AMETH_RS20790 or (AMETH_RS22710 and AMETH_RS08495) | -
rxn12636_c0: methionyl aminopeptidase | H2O + H+ + met-L-ala-L <-> L-Alanine + L-Methionine | cytosol | - | (AMETH_RS03860 and AMETH_RS08310 and AMETH_RS35485 and AMETH_RS28715 and AMETH_RS03375 and AMETH_RS04835) or (AMETH_RS04770 and AMETH_RS25775) or AMETH_RS20790 or (AMETH_RS22710 and AMETH_RS08495) | -
rxn12635_c0: aminopeptidase | H2O + Gly-Met <-> Glycine + L-Methionine | cytosol | 3.4.13.18 | (AMETH_RS03860 and AMETH_RS08310 and AMETH_RS35485 and AMETH_RS28715 and AMETH_RS03375 and AMETH_RS04835) or (AMETH_RS04770 and AMETH_RS25775) or AMETH_RS20790 or (AMETH_RS22710 and AMETH_RS08495) | -
rxn12845_c0: Gly-Leu aminopeptidase | H2O + Gly-Leu <-> Glycine + L-Leucine | cytosol | 3.4.11.2 | (AMETH_RS03860 and AMETH_RS08310 and AMETH_RS35485 and AMETH_RS28715 and AMETH_RS03375 and AMETH_RS04835) or (AMETH_RS04770 and AMETH_RS25775) or AMETH_RS20790 or (AMETH_RS22710 and AMETH_RS08495) | -
rxn12645_c0: methionyl aminopeptidase | H2O + gly-asn-L <-> Glycine + L-Asparagine | cytosol | - | (AMETH_RS08310 and AMETH_RS03860 and AMETH_RS35485 and AMETH_RS28715 and AMETH_RS03375 and AMETH_RS04835) or (AMETH_RS04770 and AMETH_RS25775) or AMETH_RS20790 or (AMETH_RS22710 and AMETH_RS08495) | -
rxn10304_c0: isopentadecanoyl-lipoteichoic acid synthesis (n=24), linked, glucose substituted | 24 UDP-glucose + Isopentadecanoyllipoteichoic acid (n=24), linked, unsubstituted <-> 24 UDP + Isopentadecanoyllipoteichoic acid (n=24), linked, glucose substituted | cytosol | 2.4.1.52 | AMETH_RS25650 | -
rxn05432_c0: 14-methyl-trans-pentadec-2-enoyl-ACP:NADP+ oxidoreductase (A-specific) | NADPH + H+ + 14-methyl-trans-pentadec-2-enoyl-ACP -> NADP + 14-methyl-pentadecanoyl-ACP | cytosol | 1.3.1.0 | AMETH_RS17090 | -
rxn05424_c0: 10-methyl-trans-undec-2-enoyl-ACP:NADP+ oxidoreductase (A-specific) | NADPH + H+ + 10-methyl-trans-undec-2-enoyl-ACP -> NADP + 10-methyl-undecanoyl-ACP | cytosol | 1.3.1.0 | AMETH_RS17090 | -
rxn05425_c0: 10-methyl-undecanoyl-ACP:malonyl-[acyl-carrier-protein] C-acyltransferase (decarboxylating) | Malonyl-acyl-carrierprotein- + 10-methyl-undecanoyl-ACP -> CO2 + ACP + 12-methyl-3-oxo-tridecanoyl-ACP | cytosol | 2.3.1.0 | AMETH_RS26005 and AMETH_RS01395 and AMETH_RS26015 | -
rxn05426_c0: 12-methyl-3-oxo-tridecanoyl-ACP:NADP+ oxidoreductase | NADPH + H+ + 12-methyl-3-oxo-tridecanoyl-ACP <-> NADP + 12-methyl-3-hydroxy-tridecanoyl-ACP | cytosol | 1.1.1.0 | AMETH_RS34125 and AMETH_RS34820 and AMETH_RS23210 and AMETH_RS15205 and AMETH_RS09115 and AMETH_RS09125 and AMETH_RS18855 and AMETH_RS11560 and AMETH_RS11165 and AMETH_RS06880 and AMETH_RS34375 and AMETH_RS27740 and AMETH_RS28435 and AMETH_RS11770 and AMETH_RS28320 and AMETH_RS20025 and AMETH_RS09130 and AMETH_RS32480 and AMETH_RS13815 and AMETH_RS21485 and AMETH_RS15915 and AMETH_RS08750 and AMETH_RS05085 and AMETH_RS15880 and AMETH_RS34915 and AMETH_RS22765 and AMETH_RS15950 and AMETH_RS00415 and AMETH_RS20170 and AMETH_RS22345 and AMETH_RS09290 and AMETH_RS05950 and AMETH_RS21185 and AMETH_RS24860 and AMETH_RS12085 and AMETH_RS20130 and AMETH_RS29530 | -
rxn10060_c0: NAD kinase (dTTP) | NAD + TTP <-> NADP + H+ + dTDP | cytosol | 2.7.1.23 | AMETH_RS26350 and AMETH_RS13435 | -
rxn10307_c0: palmitoyl-lipoteichoic acid synthesis (n=24), linked, N-acetylglucosamine substituted | 24 UDP-N-acetylglucosamine + Palmitoyllipoteichoic acid (n=24), linked, unsubstituted <-> 24 UDP + Palmitoyllipoteichoic acid (n=24), linked, N-acetyl-D-glucosamine | cytosol | 2.7.8.- | AMETH_RS06755 | -
rxn12638_c0: methionyl aminopeptidase | H2O + gly-pro-L -> Glycine + L-Proline | cytosol | - | (AMETH_RS08310 and AMETH_RS03860 and AMETH_RS35485 and AMETH_RS28715 and AMETH_RS03375 and AMETH_RS04835) or (AMETH_RS04770 and AMETH_RS25775) or AMETH_RS20790 or (AMETH_RS22710 and AMETH_RS08495) | -
rxn02268_c0: (S)-2-methylbutanoyl-CoA:oxygen 2,3-oxidoreductase | O2 + 2 2-Methylbutyryl-CoA -> 2 H2O + 2 Tiglyl-CoA | cytosol | 1.3.99.2 | (AMETH_RS31120 and AMETH_RS24330 and AMETH_RS20155 and AMETH_RS04560) or (AMETH_RS22320 and AMETH_RS25850 and AMETH_RS15965 and AMETH_RS05970 and AMETH_RS22810 and AMETH_RS06005 and AMETH_RS31030 and AMETH_RS22325 and AMETH_RS28660 and AMETH_RS16150 and AMETH_RS19040 and AMETH_RS15460 and AMETH_RS21340 and AMETH_RS11550 and AMETH_RS20220 and AMETH_RS05975 and AMETH_RS20145 and AMETH_RS05920 and AMETH_RS24485 and AMETH_RS22315 and AMETH_RS09170) | -
rxn05248_c0: FACOAL150(anteiso) | ATP + CoA + fa4 -> PPi + AMP + fa4coa | cytosol | 6.2.1.3 | AMETH_RS06015 and AMETH_RS22850 and AMETH_RS22030 and AMETH_RS24155 and AMETH_RS20035 and AMETH_RS29925 and AMETH_RS00695 and AMETH_RS14740 and AMETH_RS26810 and AMETH_RS16840 and AMETH_RS30490 and AMETH_RS31015 and AMETH_RS15900 and AMETH_RS22570 and AMETH_RS22335 and AMETH_RS22785 and AMETH_RS15415 and AMETH_RS11845 and AMETH_RS35445 and AMETH_RS01170 and AMETH_RS32410 and AMETH_RS16060 and AMETH_RS04555 and AMETH_RS05900 and AMETH_RS07395 and AMETH_RS09120 and AMETH_RS02990 and AMETH_RS24795 and AMETH_RS28315 and AMETH_RS02215 and AMETH_RS31920 and AMETH_RS27440 and AMETH_RS03585 and AMETH_RS24145 and AMETH_RS30790 and AMETH_RS15945 and AMETH_RS05995 and AMETH_RS34135 and AMETH_RS04925 and AMETH_RS27480 and AMETH_RS21120 and AMETH_RS10125 and AMETH_RS10135 and AMETH_RS24890 | -
rxn05420_c0: 8-methyl-trans-non-2-enoyl-ACP:NADP+ oxidoreductase (A-specific) | NADPH + H+ + 8-methyl-trans-non-2-enoyl-ACP -> NADP + 8-methyl-nonanoyl-ACP | cytosol | 1.3.1.0 | AMETH_RS17090 | -
rxn05421_c0: 8-methyl-nonanoyl-ACP:malonyl-[acyl-carrier-protein] C-acyltransferase (decarboxylating) | Malonyl-acyl-carrierprotein- + 8-methyl-nonanoyl-ACP -> CO2 + ACP + 10-methyl-3-oxo-undecanoyl-ACP | cytosol | 2.3.1.0 | AMETH_RS26005 and AMETH_RS01395 and AMETH_RS26015 | -
rxn05422_c0: 10-methyl-3-oxo-undecanoyl-ACP:NADP+ oxidoreductase | NADPH + H+ + 10-methyl-3-oxo-undecanoyl-ACP <-> NADP + 10-methyl-3-hydroxy-undecanoyl-ACP | cytosol | 1.1.1.0 | AMETH_RS34125 and AMETH_RS34820 and AMETH_RS23210 and AMETH_RS15205 and AMETH_RS09115 and AMETH_RS09125 and AMETH_RS18855 and AMETH_RS11560 and AMETH_RS11165 and AMETH_RS06880 and AMETH_RS34375 and AMETH_RS27740 and AMETH_RS28435 and AMETH_RS11770 and AMETH_RS28320 and AMETH_RS20025 and AMETH_RS09130 and AMETH_RS32480 and AMETH_RS13815 and AMETH_RS21485 and AMETH_RS15915 and AMETH_RS08750 and AMETH_RS05085 and AMETH_RS15880 and AMETH_RS34915 and AMETH_RS22765 and AMETH_RS15950 and AMETH_RS00415 and AMETH_RS05950 and AMETH_RS22345 and AMETH_RS09290 and AMETH_RS20170 and AMETH_RS21185 and AMETH_RS24860 and AMETH_RS12085 and AMETH_RS20130 and AMETH_RS29530 | -
rxn05416_c0: 6-methyl-trans-hept-2-enoyl-ACP:NADP+ oxidoreductase (A-specific) | NADPH + H+ + 6-methyl-trans-hept-2-enoyl-ACP -> NADP + 6-methyl-heptanoyl-ACP | cytosol | 1.3.1.0 | AMETH_RS17090 | -
rxn05417_c0: 6-methyl-heptanoyl-ACP:malonyl-[acyl-carrier-protein] C-acyltransferase (decarboxylating) | Malonyl-acyl-carrierprotein- + 6-methyl-heptanoyl-ACP -> CO2 + ACP + 8-methyl-3-oxo-nonanoyl-ACP | cytosol | 2.3.1.0 | AMETH_RS01395 and AMETH_RS26015 and AMETH_RS26005 | -
rxn05418_c0: 8-methyl-3-oxo-nonanoyl-ACP:NADP+ oxidoreductase | NADPH + H+ + 8-methyl-3-oxo-nonanoyl-ACP <-> NADP + 8-methyl-3-hydroxy-nonanoyl-ACP | cytosol | 1.1.1.0 | AMETH_RS34820 and AMETH_RS34125 and AMETH_RS23210 and AMETH_RS15205 and AMETH_RS09115 and AMETH_RS09125 and AMETH_RS18855 and AMETH_RS11560 and AMETH_RS11165 and AMETH_RS06880 and AMETH_RS34375 and AMETH_RS27740 and AMETH_RS28435 and AMETH_RS11770 and AMETH_RS28320 and AMETH_RS20025 and AMETH_RS09130 and AMETH_RS32480 and AMETH_RS13815 and AMETH_RS21485 and AMETH_RS15915 and AMETH_RS08750 and AMETH_RS05085 and AMETH_RS15880 and AMETH_RS34915 and AMETH_RS22765 and AMETH_RS15950 and AMETH_RS00415 and AMETH_RS20170 and AMETH_RS22345 and AMETH_RS09290 and AMETH_RS05950 and AMETH_RS21185 and AMETH_RS24860 and AMETH_RS12085 and AMETH_RS20130 and AMETH_RS29530 | -
rxn10314_c0: anteisopentadecanoyl-lipoteichoic acid synthesis (n=24), linked, N-acetylglucosamine substituted | 24 UDP-N-acetylglucosamine + Anteisopentadecanoyllipoteichoic acid (n=24), linked, unsubstituted <-> 24 UDP + Anteisopentadecanoyllipoteichoic acid (n=24), linked, N-acetyl-D-glucosamine | cytosol | 2.7.8.- | AMETH_RS06755 | -
rxn05229_c0: NCAIR synthetase and NCAIR mutase | ATP + H2CO3 + AIR -> ADP + Phosphate + H+ + 5'-Phosphoribosyl-4-carboxy-5-aminoimidazole | cytosol | - | AMETH_RS04540 and AMETH_RS04535 | -
rxn10067_c0: FMN-dependent monooxygenase (hexanesulfonate) | O2 + FMNH2 + hexanesulfonate -> H2O + FMN + H+ + Sulfite + hexanal | cytosol | - | AMETH_RS08720 and AMETH_RS13730 and AMETH_RS19665 | -
rxn05902_c0: sulphite reductase | 3 H2O + H2S + 3 Oxidizedferredoxin <-> 6 H+ + Sulfite + 3 Reducedferredoxin | cytosol | 1.8.7.1 | AMETH_RS09460 | -
rxn05450_c0: 14-methyl-trans-pentadec-2-enoyl-ACP:NAD+ oxidoreductase (A-specific) | NADH + H+ + 14-methyl-trans-pentadec-2-enoyl-ACP -> NAD + 14-methyl-pentadecanoyl-ACP | cytosol | 1.3.1.0 | AMETH_RS15210 | -
rxn09997_c0: 4-amino-5-hydroxymethyl-2-methylpyrimidine synthetase | H2O + AIR <-> 0.5 O2 + Phosphate + H+ + Glycolaldehyde + Toxopyrimidine | cytosol | - | AMETH_RS32245 | -
rxn06673_c0: Acetyl-CoA:carbon-dioxide ligase (ADP-forming) | Acetyl-CoA + Carboxybiotin-carboxyl-carrier protein -> Malonyl-CoA + Holo-[carboxylase] | cytosol | 6.4.1.2 | AMETH_RS03580 and AMETH_RS04400 | -
rxn05448_c0: 10-methyl-trans-undec-2-enoyl-ACP:NAD+ oxidoreductase (A-specific) | NADH + H+ + 10-methyl-trans-undec-2-enoyl-ACP -> NAD + 10-methyl-undecanoyl-ACP | cytosol | 1.3.1.0 | AMETH_RS15210 | -
rxn05446_c0: 6-methyl-trans-hept-2-enoyl-ACP:NAD+ oxidoreductase (A-specific) | NADH + H+ + 6-methyl-trans-hept-2-enoyl-ACP -> NAD + 6-methyl-heptanoyl-ACP | cytosol | 1.3.1.0 | AMETH_RS15210 | -
rxn09562_c0: guanylate kinase (GMP:dATP) | H+ + dATP + GMP <-> GDP + dADP | cytosol | - | AMETH_RS20730 | -
rxn13784_c0: RNA transcription | -> RNA transcription | cytosol | - | AMETH_RS24010 and AMETH_RS03210 and AMETH_RS35390 and AMETH_RS03205 and AMETH_RS03410 and AMETH_RS08165 and AMETH_RS12165 and AMETH_RS35295 and AMETH_RS10370 and AMETH_RS07840 | -
rxn10302_c0: anteisoheptadecanoyl-lipoteichoic acid synthesis (n=24), linked, glucose substituted | 24 UDP-glucose + Anteisoheptadecanoyllipoteichoic acid (n=24), linked, unsubstituted <-> 24 UDP + Anteisoheptadecanoyllipoteichoic acid (n=24), linked, glucose substituted | cytosol | 2.4.1.52 | AMETH_RS25650 | -
rxn00058_c0: Ferrocytochrome-c:oxygen oxidoreductase | O2 + 4 H+ + 4 Cytochrome c2+ <-> 2 H2O + 4 Cytochrome c3+ | cytosol | 1.7.2.1, 1.9.3.1 | AMETH_RS25720 or (AMETH_RS22605 and AMETH_RS30415 and AMETH_RS07010 and AMETH_RS22610 and AMETH_RS12910) or AMETH_RS25695 | -
rxn05735_c0: aldehyde dehydrogenase (aminoacetaldehyde, NAD) | H2O + NAD + Aminoacetaldehyde -> NADH + Glycine + 2 H+ | cytosol | - | AMETH_RS23250 and AMETH_RS20010 and AMETH_RS04180 and AMETH_RS30260 and AMETH_RS08635 and AMETH_RS11130 and AMETH_RS22845 and AMETH_RS04185 and AMETH_RS00410 and AMETH_RS09055 and AMETH_RS06050 and AMETH_RS11765 and AMETH_RS23495 and AMETH_RS24865 and AMETH_RS19420 and AMETH_RS34400 and AMETH_RS18790 and AMETH_RS24500 and AMETH_RS16015 and AMETH_RS15875 and AMETH_RS10110 and AMETH_RS03720 and AMETH_RS16035 and AMETH_RS06255 and AMETH_RS29645 and AMETH_RS15910 and AMETH_RS27965 and AMETH_RS30850 | -
rxn12643_c0: aminopeptidase | H2O + Ala-Leu -> L-Alanine + L-Leucine | cytosol | 3.4.13.18 | (AMETH_RS08310 and AMETH_RS03860 and AMETH_RS35485 and AMETH_RS28715 and AMETH_RS03375 and AMETH_RS04835) or (AMETH_RS04770 and AMETH_RS25775) or AMETH_RS20790 or (AMETH_RS22710 and AMETH_RS08495) | -
rxn10299_c0: myristoyl-lipoteichoic acid synthesis (n=24), linked, glucose substituted | 24 UDP-glucose + Myristoyllipoteichoic acid (n=24), linked, unsubstituted <-> 24 UDP + Myristoyllipoteichoic acid (n=24), linked, glucose substituted | cytosol | 2.4.1.52 | AMETH_RS25650 | -
rxn05251_c0: FACOAL170(anteiso) | ATP + CoA + fa12 -> PPi + AMP + fa12coa | cytosol | 6.2.1.3 | AMETH_RS22850 and AMETH_RS06015 and AMETH_RS22030 and AMETH_RS24155 and AMETH_RS20035 and AMETH_RS29925 and AMETH_RS00695 and AMETH_RS14740 and AMETH_RS26810 and AMETH_RS16840 and AMETH_RS30490 and AMETH_RS31015 and AMETH_RS15900 and AMETH_RS22570 and AMETH_RS22335 and AMETH_RS22785 and AMETH_RS15415 and AMETH_RS11845 and AMETH_RS35445 and AMETH_RS01170 and AMETH_RS32410 and AMETH_RS16060 and AMETH_RS04555 and AMETH_RS05900 and AMETH_RS07395 and AMETH_RS09120 and AMETH_RS02990 and AMETH_RS24795 and AMETH_RS28315 and AMETH_RS02215 and AMETH_RS31920 and AMETH_RS27440 and AMETH_RS03585 and AMETH_RS24145 and AMETH_RS30790 and AMETH_RS15945 and AMETH_RS05995 and AMETH_RS34135 and AMETH_RS04925 and AMETH_RS27480 and AMETH_RS21120 and AMETH_RS10125 and AMETH_RS10135 and AMETH_RS24890 | -
rxn13782_c0: Protein biosynthesis | -> Protein biosynthesis | cytosol | - | AMETH_RS12695 and AMETH_RS03280 and AMETH_RS03335 and AMETH_RS35090 and AMETH_RS03145 and AMETH_RS13395 and AMETH_RS14965 and AMETH_RS14305 and AMETH_RS03295 and AMETH_RS03415 and AMETH_RS13310 and AMETH_RS08150 and AMETH_RS03260 and AMETH_RS03325 and AMETH_RS35395 and AMETH_RS03315 and AMETH_RS08985 and AMETH_RS03490 and AMETH_RS03275 and AMETH_RS14955 and AMETH_RS32810 and AMETH_RS03290 and AMETH_RS29185 and AMETH_RS03385 and AMETH_RS01070 and AMETH_RS13315 and AMETH_RS20960 and AMETH_RS03300 and AMETH_RS03390 and AMETH_RS03235 and AMETH_RS08790 and AMETH_RS03140 and AMETH_RS13325 and AMETH_RS14950 and AMETH_RS04015 and AMETH_RS07595 and AMETH_RS03400 and AMETH_RS03230 and AMETH_RS07470 and AMETH_RS32910 and AMETH_RS03075 and AMETH_RS03285 and AMETH_RS20920 and AMETH_RS10045 and AMETH_RS32595 and AMETH_RS03320 and AMETH_RS03305 and AMETH_RS07460 and AMETH_RS35220 and AMETH_RS03265 and AMETH_RS03310 and AMETH_RS03350 and AMETH_RS03130 and AMETH_RS03270 and AMETH_RS14960 and AMETH_RS06725 and AMETH_RS06690 and AMETH_RS29985 and AMETH_RS23820 and AMETH_RS14935 and AMETH_RS08170 and AMETH_RS08910 and AMETH_RS12260 and AMETH_RS35105 and AMETH_RS13330 and AMETH_RS20695 and AMETH_RS08915 and AMETH_RS03345 and AMETH_RS07465 and AMETH_RS03405 and AMETH_RS03330 and AMETH_RS03340 and AMETH_RS03250 and AMETH_RS02595 and AMETH_RS03255 and AMETH_RS03485 and AMETH_RS08220 and AMETH_RS14940 and AMETH_RS02575 and AMETH_RS07755 and AMETH_RS35100 and AMETH_RS07835 | -
rxn05463_c0: Octodecanoyl-ACP:NADP+ oxidoreductase (A-specific) | NADPH + H+ + trans-Octodec-2-enoyl-ACP -> NADP + Octodecanoyl-ACP | cytosol | 1.3.1.0 | AMETH_RS17090 | -
rxn05412_c0: 4-methyl-trans-pent-2-enoyl-ACP:NADP+ oxidoreductase (A-specific) | NADPH + H+ + 4-methyl-trans-pent-2-enoyl-ACP -> NADP + 4-methyl-pentanoyl-ACP | cytosol | 1.3.1.0 | AMETH_RS17090 | -
rxn05413_c0: 4-methyl-pentanoyl-ACP:malonyl-[acyl-carrier-protein] C-acyltransferase (decarboxylating) | Malonyl-acyl-carrierprotein- + 4-methyl-pentanoyl-ACP -> CO2 + ACP + 6-methyl-3-oxo-heptanoyl-ACP | cytosol | 2.3.1.0 | AMETH_RS26005 and AMETH_RS01395 and AMETH_RS26015 | -
rxn05414_c0: 6-methyl-3-oxo-heptanoyl-ACP:NADP+ oxidoreductase | NADPH + H+ + 6-methyl-3-oxo-heptanoyl-ACP <-> NADP + 6-methyl-3-hydroxy-heptanoyl-ACP | cytosol | 1.1.1.0 | AMETH_RS34125 and AMETH_RS34820 and AMETH_RS23210 and AMETH_RS15205 and AMETH_RS09115 and AMETH_RS09125 and AMETH_RS18855 and AMETH_RS11560 and AMETH_RS11165 and AMETH_RS06880 and AMETH_RS34375 and AMETH_RS27740 and AMETH_RS28435 and AMETH_RS11770 and AMETH_RS28320 and AMETH_RS20025 and AMETH_RS09130 and AMETH_RS32480 and AMETH_RS13815 and AMETH_RS21485 and AMETH_RS15915 and AMETH_RS08750 and AMETH_RS05085 and AMETH_RS15880 and AMETH_RS34915 and AMETH_RS22765 and AMETH_RS15950 and AMETH_RS00415 and AMETH_RS05950 and AMETH_RS22345 and AMETH_RS09290 and AMETH_RS20170 and AMETH_RS21185 and AMETH_RS24860 and AMETH_RS12085 and AMETH_RS20130 and AMETH_RS29530 | -
rxn05428_c0: 12-methyl-trans-tridec-2-enoyl-ACP:NADP+ oxidoreductase (A-specific) | NADPH + H+ + 12-methyl-trans-tridec-2-enoyl-ACP -> NADP + 12-methyl-tridecanoyl-ACP | cytosol | 1.3.1.0 | AMETH_RS17090 | -
rxn05429_c0: 12-methyl-tridecanoyl-ACP:malonyl-[acyl-carrier-protein] C-acyltransferase (decarboxylating) | Malonyl-acyl-carrierprotein- + 12-methyl-tridecanoyl-ACP -> CO2 + ACP + 14-methyl-3-oxo-pentadecanoyl-ACP | cytosol | 2.3.1.0 | AMETH_RS26005 and AMETH_RS01395 and AMETH_RS26015 | -
rxn05430_c0: 14-methyl-3-oxo-pentadecanoyl-ACP:NADP+ oxidoreductase | NADPH + H+ + 14-methyl-3-oxo-pentadecanoyl-ACP <-> NADP + 14-methyl-3-hydroxy-pentadecanoyl-ACP | cytosol | 1.1.1.0 | AMETH_RS34820 and AMETH_RS34125 and AMETH_RS23210 and AMETH_RS15205 and AMETH_RS09115 and AMETH_RS09125 and AMETH_RS18855 and AMETH_RS11560 and AMETH_RS11165 and AMETH_RS06880 and AMETH_RS34375 and AMETH_RS27740 and AMETH_RS28435 and AMETH_RS11770 and AMETH_RS28320 and AMETH_RS20025 and AMETH_RS09130 and AMETH_RS32480 and AMETH_RS13815 and AMETH_RS21485 and AMETH_RS15915 and AMETH_RS08750 and AMETH_RS05085 and AMETH_RS15880 and AMETH_RS34915 and AMETH_RS22765 and AMETH_RS15950 and AMETH_RS00415 and AMETH_RS20170 and AMETH_RS22345 and AMETH_RS09290 and AMETH_RS05950 and AMETH_RS21185 and AMETH_RS24860 and AMETH_RS12085 and AMETH_RS20130 and AMETH_RS29530 | -
rxn10193_c0: Poly(glycerol-phosphate) alpha-glucosyltransferase | 45 UDP-glucose + Prenol-45n teichoic acid <-> 45 UDP + Prenol-45n teichoic acid-glucose substituted | cytosol | 2.4.1.52 | AMETH_RS25650 | -
rxn08470_c0: FMNH2-dependent monooxygenase (butanesulfonate) | O2 + FMNH2 + butanesulfonate -> H2O + FMN + H+ + Sulfite + Butanal | cytosol | 1.14.14.5 | AMETH_RS08720 and AMETH_RS13730 and AMETH_RS19665 | -
rxn10012_c0: acyl-CoA dehydrogenase (decanoyl-CoA) | NADH + H+ + (2E)-Decenoyl-CoA -> NAD + Decanoyl-CoA | cytosol | - | AMETH_RS31120 and AMETH_RS24330 and AMETH_RS20155 and AMETH_RS04560 | -
rxn10305_c0: anteisopentadecanoyl-lipoteichoic acid synthesis (n=24), linked, glucose substituted | 24 UDP-glucose + Anteisopentadecanoyllipoteichoic acid (n=24), linked, unsubstituted <-> 24 UDP + Anteisopentadecanoyllipoteichoic acid (n=24), linked, glucose substituted | cytosol | 2.4.1.52 | AMETH_RS25650 | -
rxn02187_c0: 2-Acetolactate methylmutase | ALCTT <-> 2-Oxo-3-hydroxyisovalerate | cytosol | 5.4.99.3 | AMETH_RS23515 and AMETH_RS07540 | -
rxn05460_c0: 3-Oxooctodecanoyl-ACP:malonyl-[acyl-carrier-protein] C-acyltransferase (decarboxylating) | hexadecanoyl-acp + Malonyl-acyl-carrierprotein- -> CO2 + ACP + 3-Oxooctodecanoyl-ACP | cytosol | 2.3.1.0 | AMETH_RS01395 and AMETH_RS26015 and AMETH_RS26005 | -
rxn05461_c0: 3-Hydroxyoctodecanoyl-ACP:NADP+ oxidoreductase | NADPH + H+ + 3-Oxooctodecanoyl-ACP <-> NADP + 3-Hydroxyoctodecanoyl-ACP | cytosol | 1.1.1.0 | AMETH_RS34820 and AMETH_RS34125 and AMETH_RS23210 and AMETH_RS15205 and AMETH_RS09115 and AMETH_RS09125 and AMETH_RS18855 and AMETH_RS11560 and AMETH_RS11165 and AMETH_RS06880 and AMETH_RS34375 and AMETH_RS27740 and AMETH_RS28435 and AMETH_RS11770 and AMETH_RS28320 and AMETH_RS20025 and AMETH_RS09130 and AMETH_RS32480 and AMETH_RS13815 and AMETH_RS21485 and AMETH_RS15915 and AMETH_RS08750 and AMETH_RS05085 and AMETH_RS15880 and AMETH_RS22765 and AMETH_RS34915 and AMETH_RS15950 and AMETH_RS00415 and AMETH_RS05950 and AMETH_RS22345 and AMETH_RS20170 and AMETH_RS09290 and AMETH_RS21185 and AMETH_RS24860 and AMETH_RS12085 and AMETH_RS20130 and AMETH_RS29530 | -
rxn10313_c0: isopentadecanoyl-lipoteichoic acid synthesis (n=24), linked, N-acetylglucosamine substituted | 24 UDP-N-acetylglucosamine + Isopentadecanoyllipoteichoic acid (n=24), linked, unsubstituted <-> 24 UDP + Isopentadecanoyllipoteichoic acid (n=24), linked, N-acetyl-D-glucosamine | cytosol | 2.7.8.- | AMETH_RS06755 | -
rxn04132_c0: rxn04132 | H2O + 5-Hydroxyisourate -> CO2 + H+ + (R)-Allantoin | cytosol | - | - | -
rxn00559_c0: D-mannose-6-phosphate aldose-ketose-isomerase | D-mannose-6-phosphate <-> D-fructose-6-phosphate | cytosol | 5.3.1.8 | AMETH_RS29085 and AMETH_RS30220 and AMETH_RS27760 | -
rxn00547_c0: ATP:D-fructose 6-phosphotransferase | ATP + D-Fructose <-> ADP + H+ + D-fructose-6-phosphate | cytosol | 2.7.1.1, 2.7.1.4 | AMETH_RS31110 | -
rxn00551_c0: diphosphate:D-fructose-6-phosphate 1-phosphotransferase | PPi + D-fructose-6-phosphate <-> Phosphate + H+ + D-fructose-1,6-bisphosphate | cytosol | 2.7.1.90 | AMETH_RS22620 | -
rxn00558_c0: D-glucose-6-phosphate aldose-ketose-isomerase | D-glucose-6-phosphate <-> D-fructose-6-phosphate | cytosol | 5.3.1.9 | AMETH_RS20500 | -
rxn10310_c0: isoheptadecanoyl-lipoteichoic acid synthesis (n=24), linked, N-acetylglucosamine substituted | 24 UDP-N-acetylglucosamine + Isoheptadecanoyllipoteichoic acid (n=24), linked, unsubstituted <-> 24 UDP + Isoheptadecanoyllipoteichoic acid (n=24), linked, N-acetyl-D-glucosamine | cytosol | 2.7.8.- | AMETH_RS06755 | -
rxn05247_c0: FACOAL140(ISO) | ATP + CoA + fa1 -> PPi + AMP + fa1coa | cytosol | 6.2.1.3 | AMETH_RS06015 and AMETH_RS22850 and AMETH_RS22030 and AMETH_RS24155 and AMETH_RS20035 and AMETH_RS29925 and AMETH_RS00695 and AMETH_RS14740 and AMETH_RS26810 and AMETH_RS16840 and AMETH_RS30490 and AMETH_RS31015 and AMETH_RS15900 and AMETH_RS22570 and AMETH_RS22335 and AMETH_RS22785 and AMETH_RS15415 and AMETH_RS11845 and AMETH_RS35445 and AMETH_RS01170 and AMETH_RS32410 and AMETH_RS16060 and AMETH_RS04555 and AMETH_RS05900 and AMETH_RS07395 and AMETH_RS09120 and AMETH_RS02990 and AMETH_RS24795 and AMETH_RS28315 and AMETH_RS02215 and AMETH_RS31920 and AMETH_RS27440 and AMETH_RS03585 and AMETH_RS24145 and AMETH_RS30790 and AMETH_RS15945 and AMETH_RS05995 and AMETH_RS34135 and AMETH_RS04925 and AMETH_RS27480 and AMETH_RS21120 and AMETH_RS10125 and AMETH_RS10135 and AMETH_RS24890 | -
rxn10303_c0: isotetradecanoyl-lipoteichoic acid synthesis (n=24), linked, glucose substituted | 24 UDP-glucose + Isotetradecanoyllipoteichoic acid (n=24), linked, unsubstituted <-> 24 UDP + Isotetradecanoyllipoteichoic acid (n=24), linked, glucose substituted | cytosol | 2.4.1.52 | AMETH_RS25650 | -
rxn09978_c0: beta-glucosidase (methyl-alpha-D-glucoside) | H2O + alpha-Methyl-D-glucoside <-> D-Glucose + Methanol | cytosol | 3.2.1.21 | AMETH_RS17060 and AMETH_RS00485 | -
rxn00223_c0: D-glucose aldose-ketose-isomerase | D-Glucose <-> D-Fructose | cytosol | 5.3.1.5 | AMETH_RS14045 | -
rxn09979_c0: beta-glucosidase | H2O + beta-Methylglucoside <-> D-Glucose + Methanol | cytosol | 3.2.1.21 | AMETH_RS17060 and AMETH_RS00485 | -
rxn05445_c0: 4-methyl-trans-pent-2-enoyl-ACP:NAD+ oxidoreductase (A-specific) | NADH + H+ + 4-methyl-trans-pent-2-enoyl-ACP -> NAD + 4-methyl-pentanoyl-ACP | cytosol | 1.3.1.0 | AMETH_RS15210 | -
rxn05449_c0: 12-methyl-trans-tridec-2-enoyl-ACP:NAD+ oxidoreductase (A-specific) | NADH + H+ + 12-methyl-trans-tridec-2-enoyl-ACP -> NAD + 12-methyl-tridecanoyl-ACP | cytosol | 1.3.1.0 | AMETH_RS15210 | -
rxn00743_c0: Glycerone phosphate phosphohydrolase (alkaline optimum) | H2O + Glycerone-phosphate -> Phosphate + Glycerone | cytosol | 3.1.3.1, 3.1.3.2 | AMETH_RS34885 | -
rxn10202_c0: glycerol-3-phosphate: acyl-coa acyltransferase (16:0) | H+ + Glycerol-3-phosphate + Palmitoyl-CoA -> CoA + 1-hexadecanoyl-sn-glycerol 3-phosphate | cytosol | 2.3.1.15 | AMETH_RS34845 | -
rxn10211_c0: palmitoyl-1-acylglycerol-3-phosphate O-acyltransferase | Palmitoyl-CoA + 1-hexadecanoyl-sn-glycerol 3-phosphate -> CoA + 1,2-dihexadecanoyl-sn-glycerol 3-phosphate | cytosol | 2.3.1.51 | AMETH_RS12420 and AMETH_RS04735 and AMETH_RS16315 and AMETH_RS13535 and AMETH_RS07675 and AMETH_RS24565 and AMETH_RS02070 | -
rxn03236_c0: 4a-hydroxytetrahydrobiopterin hydro-lyase | 4a-Hydroxytetrahydrobiopterin <-> H2O + Dihydrobiopterin | cytosol | 4.2.1.96 | AMETH_RS29235 | -
rxn05252_c0: FACOAL170(ISO) | ATP + CoA + fa11 -> PPi + AMP + fa11coa | cytosol | 6.2.1.3 | AMETH_RS22030 and AMETH_RS22850 and AMETH_RS06015 and AMETH_RS24155 and AMETH_RS20035 and AMETH_RS29925 and AMETH_RS00695 and AMETH_RS14740 and AMETH_RS26810 and AMETH_RS16840 and AMETH_RS31015 and AMETH_RS30490 and AMETH_RS15900 and AMETH_RS22570 and AMETH_RS22335 and AMETH_RS22785 and AMETH_RS15415 and AMETH_RS11845 and AMETH_RS35445 and AMETH_RS01170 and AMETH_RS32410 and AMETH_RS16060 and AMETH_RS04555 and AMETH_RS05900 and AMETH_RS07395 and AMETH_RS09120 and AMETH_RS02990 and AMETH_RS24795 and AMETH_RS28315 and AMETH_RS02215 and AMETH_RS31920 and AMETH_RS27440 and AMETH_RS03585 and AMETH_RS24145 and AMETH_RS30790 and AMETH_RS15945 and AMETH_RS05995 and AMETH_RS34135 and AMETH_RS04925 and AMETH_RS27480 and AMETH_RS21120 and AMETH_RS10125 and AMETH_RS10135 and AMETH_RS24890 | -
rxn10306_c0: isohexadecanoyl-lipoteichoic acid synthesis (n=24), linked, glucose substituted | 24 UDP-glucose + Isohexadecanoyllipoteichoic acid (n=24), linked, unsubstituted <-> 24 UDP + Isohexadecanoyllipoteichoic acid (n=24), linked, glucose substituted | cytosol | 2.4.1.52 | AMETH_RS25650 | -
rxn10301_c0: isoheptadecanoyl-lipoteichoic acid synthesis (n=24), linked, glucose substituted | 24 UDP-glucose + Isoheptadecanoyllipoteichoic acid (n=24), linked, unsubstituted <-> 24 UDP + Isoheptadecanoyllipoteichoic acid (n=24), linked, glucose substituted | cytosol | 2.4.1.52 | AMETH_RS25650 | -
rxn10309_c0: stearoyl-lipoteichoic acid synthesis (n=24), linked, N-acetylglucosamine substituted | 24 UDP-N-acetylglucosamine + Stearoyllipoteichoic acid (n=24), linked, unsubstituted <-> 24 UDP + Stearoyllipoteichoic acid (n=24), linked, N-acetyl-D-glucosamine | cytosol | 2.7.8.- | AMETH_RS06755 | -
rxn05249_c0: FACOAL150(ISO) | ATP + CoA + fa3 -> PPi + AMP + fa3coa | cytosol | 6.2.1.3 | AMETH_RS06015 and AMETH_RS22850 and AMETH_RS22030 and AMETH_RS24155 and AMETH_RS20035 and AMETH_RS29925 and AMETH_RS00695 and AMETH_RS14740 and AMETH_RS26810 and AMETH_RS16840 and AMETH_RS30490 and AMETH_RS31015 and AMETH_RS15900 and AMETH_RS22570 and AMETH_RS22335 and AMETH_RS22785 and AMETH_RS15415 and AMETH_RS11845 and AMETH_RS35445 and AMETH_RS01170 and AMETH_RS32410 and AMETH_RS16060 and AMETH_RS04555 and AMETH_RS05900 and AMETH_RS07395 and AMETH_RS09120 and AMETH_RS02990 and AMETH_RS24795 and AMETH_RS28315 and AMETH_RS02215 and AMETH_RS31920 and AMETH_RS27440 and AMETH_RS03585 and AMETH_RS24145 and AMETH_RS30790 and AMETH_RS15945 and AMETH_RS05995 and AMETH_RS34135 and AMETH_RS04925 and AMETH_RS27480 and AMETH_RS21120 and AMETH_RS10125 and AMETH_RS10135 and AMETH_RS24890 | -
rxn01241_c0: Dihydrolipoamide:NAD+ oxidoreductase | NAD + Dihydrolipoamide <-> NADH + H+ + Lipoamide | cytosol | 1.8.1.4 | AMETH_RS25785 or (AMETH_RS26735 and AMETH_RS04300) | -
rxn10315_c0: isohexadecanoyl-lipoteichoic acid synthesis (n=24), linked, N-acetylglucosamine substituted | 24 UDP-N-acetylglucosamine + Isohexadecanoyllipoteichoic acid (n=24), linked, unsubstituted <-> 24 UDP + Isohexadecanoyllipoteichoic acid (n=24), linked, N-acetyl-D-glucosamine | cytosol | 2.7.8.- | AMETH_RS06755 | -
rxn05447_c0: 8-methyl-trans-non-2-enoyl-ACP:NAD+ oxidoreductase (A-specific) | NADH + H+ + 8-methyl-trans-non-2-enoyl-ACP -> NAD + 8-methyl-nonanoyl-ACP | cytosol | 1.3.1.0 | AMETH_RS15210 | -
rxn05740_c0: 1,4-alpha-glucan-branching enzyme | Phosphate + Glycogen <-> Glucose-1-phosphate + glycogen(n-1) | cytosol | - | AMETH_RS27715 | -
rxn10013_c0: acyl-CoA dehydrogenase (dodecanoyl-CoA) | NADH + H+ + (2E)-Dodecenoyl-CoA -> NAD + Lauroyl-CoA | cytosol | - | AMETH_RS31120 and AMETH_RS24330 and AMETH_RS20155 and AMETH_RS04560 | -
rxn04133_c0: rxn04133 | H2O + 5-Hydroxyisourate -> CO2 + H+ + Allantoin | cytosol | - | - | -
rxn01748_c0: Allantoin amidohydrolase | H2O + Allantoin <-> Allantoate | cytosol | 3.5.2.5 | AMETH_RS06575 and AMETH_RS08060 | -
rxn01819_c0: Nomega,Nomega'-dimethyl-L-arginine dimethylamidohydrolase | H2O + NG,NG-Dimethyl-L-arginine -> Citrulline + (CH3)2NH | cytosol | 3.5.3.18 | AMETH_RS02510 | -
rxn00231_c0: Acetamide amidohydrolase | H2O + Acetamide -> NH3 + Acetate | cytosol | 3.5.1.4 | AMETH_RS18270 and AMETH_RS23825 and AMETH_RS18275 | -
rxn10300_c0: stearoyl-lipoteichoic acid synthesis (n=24), linked, glucose substituted | 24 UDP-glucose + Stearoyllipoteichoic acid (n=24), linked, unsubstituted <-> 24 UDP + Stearoyllipoteichoic acid (n=24), linked, glucose substituted | cytosol | 2.4.1.52 | AMETH_RS25650 | -
rxn10308_c0: myristoyl-lipoteichoic acid synthesis (n=24), linked, N-acetylglucosamine substituted | 24 UDP-N-acetylglucosamine + Myristoyllipoteichoic acid (n=24), linked, unsubstituted <-> 24 UDP + Myristoyllipoteichoic acid (n=24), linked, N-acetyl-D-glucosamine | cytosol | 2.7.8.- | AMETH_RS06755 | -
rxn06526_c0: protein-dithiol:NADP+ oxidoreductase | NADP + Protein dithiol <-> NADPH + H+ + Protein disulfide | cytosol | 1.8.1.8 | AMETH_RS27750 | -
rxn05464_c0: trans-Octodec-2-enoyl-ACP:NAD+ oxidoreductase (A-specific) | NADH + H+ + trans-Octodec-2-enoyl-ACP -> NAD + Octodecanoyl-ACP | cytosol | 1.3.1.0 | AMETH_RS15210 | -
rxn01923_c0: 2-Methylpropanoyl-CoA:oxygen 2,3-oxidoreductase | O2 + 2 Isobutyryl-CoA -> 2 H2O + 2 Methacrylyl-CoA | cytosol | 1.3.99.2 | AMETH_RS22320 and AMETH_RS25850 and AMETH_RS15965 and AMETH_RS05970 and AMETH_RS22810 and AMETH_RS06005 and AMETH_RS31030 and AMETH_RS22325 and AMETH_RS28660 and AMETH_RS16150 and AMETH_RS19040 and AMETH_RS15460 and AMETH_RS11550 and AMETH_RS21340 and AMETH_RS20220 and AMETH_RS05975 and AMETH_RS20145 and AMETH_RS05920 and AMETH_RS24485 and AMETH_RS22315 and AMETH_RS09170 | -
rxn10312_c0: isotetradecanoyl-lipoteichoic acid synthesis (n=24), linked, N-acetylglucosamine substituted | 24 UDP-N-acetylglucosamine + Isotetradecanoyllipoteichoic acid (n=24), linked, unsubstituted <-> 24 UDP + Isotetradecanoyllipoteichoic acid (n=24), linked, N-acetyl-D-glucosamine | cytosol | 2.7.8.- | AMETH_RS06755 | -
rxn00125_c0: S-Adenosyl-L-methionine hydrolase | H+ + 5-Methylthioadenosine + L-Homoserine -> H2O + S-Adenosyl-L-methionine | cytosol | 3.3.1.2 | - | -
rxn10336_c0: stearoyl-cardiolipin synthase | 2 Phosphatidylglycerol dioctadecanoyl -> Glycerol + Stearoylcardiolipin (B. subtilis) | cytosol | - | - | -
rxn00703_c0: alpha-D-Glucose-1-phosphate:alpha-D-glucose-1-phosphate 4-alpha-D-glucosyltransferase (dephosphorylating) | 2 Phosphate + Maltose -> H2O + 2 Glucose-1-phosphate | cytosol | 2.4.1.139 | - | -
rxn12225_c0: 2-octaprenylphenol hydroxylase | O2 + 2 2-Octaprenylphenol -> 2 2-Octaprenyl-6-hydroxyphenol | cytosol | - | - | -
rxn12224_c0: 2-octaprenyl-6-methoxyphenol hydroxylase | O2 + 2-Octaprenyl-6-methoxyphenol -> H2O + 2-Octaprenyl-6-methoxy-1,4-benzoquinone | cytosol | - | - | -
rxn07438_c0: peptide-methionine:thioredoxin-disulfide S-oxidoreductase | H2O + trdox + Peptide-L-methionine <-> trdrd + Peptide-L-methionine (R)-S-oxide | cytosol | 1.8.4.12 | AMETH_RS23740 | -
rxn09296_c0: hydrogen peroxide reductase (thioredoxin) | H2O2 + trdrd -> 2 H2O + trdox | cytosol | 1.11.1.- | AMETH_RS34615 and AMETH_RS21755 and AMETH_RS06280 and AMETH_RS35335 | -
rxn02185_c0: 2-Acetolactate pyruvate-lyase (carboxylating) | TPP + ALCTT <-> Pyruvate + 2-Hydroxyethyl-ThPP | cytosol | 2.2.1.6 | AMETH_RS07535 and AMETH_RS07530 | -
rxn03194_c0: (S)-2-Aceto-2-hydroxybutanoate pyruvate-lyase (carboxylating) | 2-Oxobutyrate + 2-Hydroxyethyl-ThPP <-> TPP + 2-Aceto-2-hydroxybutanoate | cytosol | 2.2.1.6 | AMETH_RS07535 and AMETH_RS07530 | -